One subsystem of AGORA2 Enterococcus faecalis TUSoD Ef11, a genome-scale metabolic model of Enterococcus faecalis TUSoD Ef11, version 2.01: 17 reactions and 19 genes.

1. S-Adenosyl-L-methionine:zymosterol C-methyltransferase
   S-Adenosyl-L-methionine + zymosterol ⇌ S-Adenosyl-L-homocysteine + Fecosterol + H+  (cytosol)
   Genes: HMPREF0347_RS16555 or WP_002384508.1

2. S-Adenosyl-L-methionine: Cycloartenol Methyltransferase
   S-Adenosyl-L-methionine + Cycloartenol ⇌ 24-Methylenecycloartanol + S-Adenosyl-L-homocysteine + H+  (cytosol)
   Genes: WP_002384508.1 or HMPREF0347_RS16555

3. S-Adenosyl-L-methionine:5,7,4-trihydroxyflavone 4-O-methyltransferase
   S-Adenosyl-L-methionine + Apigenin ⇌ Acacetin + S-Adenosyl-L-homocysteine + H+  (cytosol)
   Genes: WP_002389616.1 or HMPREF0347_RS21150

4. Deoxylimonate A-ring-lactonohydrolase
   Deoxylimonate + H2O ⇌ Deoxylimononic acid D-ring-lactone + H+  (cytosol)
   Genes: HMPREF0347_RS17500 or HMPREF0347_RS21530 or WP_002389382.1

5. hydroxycinnamoyl-CoA:anthocyanidin 3,5-diglucoside 5-O-glucoside-6-O-hydroxycinnamoyltransferase
   Caffeoyl-CoA + Pelargonidin 3,5-di-beta-D-glucoside ⇌ CoA + H+ + Pelargonidin 3-glucoside 5-caffeoylglucoside  (cytosol)
   Genes: HMPREF0347_RS21715

6. hydroxycinnamoyl-CoA:anthocyanidin 3,5-diglucoside 5-O-glucoside-6-O-hydroxycinnamoyltransferase
   Caffeoyl-CoA + Delphinidin 3,5-diglucoside ⇌ CoA + Delphinidin 3-glucoside 5-caffoyl-glucoside + H+  (cytosol)
   Genes: HMPREF0347_RS21715

7. hydroxycinnamoyl-CoA:anthocyanidin 3,5-diglucoside 5-O-glucoside-6-O-hydroxycinnamoyltransferase
   4-coumaroyl-CoA(4-) + Pelargonidin 3,5-di-beta-D-glucoside ⇌ Pelargonidin 3-O-beta-D-glucoside 5-O-(6-coumaroyl-beta-D-glucoside) + CoA  (cytosol)
   Genes: HMPREF0347_RS21715

8. hydroxycinnamoyl-CoA:anthocyanidin 3,5-diglucoside 5-O-glucoside-6-O-hydroxycinnamoyltransferase
   4-coumaroyl-CoA(4-) + Delphinidin 3,5-diglucoside ⇌ Delphinidin 3-O-beta-D-glucoside 5-O-(6-coumaroyl-beta-D-glucoside) + CoA  (cytosol)
   Genes: HMPREF0347_RS21715

9. hydroxycinnamoyl-CoA:anthocyanidin 3,5-diglucoside 5-O-glucoside-6-O-hydroxycinnamoyltransferase
   Caffeoyl-CoA + Cyanin ⇌ Cyanidin 3-glucoside 5-caffeoylglucoside + CoA + H+  (cytosol)
   Genes: HMPREF0347_RS21715

10. hydroxycinnamoyl-CoA:anthocyanidin 3,5-diglucoside 5-O-glucoside-6-O-hydroxycinnamoyltransferase
   4-coumaroyl-CoA(4-) + Cyanin ⇌ Cyanidin 3-O-beta-D-glucoside 5-O-(6-coumaroyl-beta-D-glucoside) + CoA  (cytosol)
   Genes: HMPREF0347_RS21715

11. (R)-mandelate:NAD+ 2-oxidoreductase
   NAD+ + (R)-Mandelate ⇌ Benzoylformate + H+ + NADH  (cytosol)
   Genes: HMPREF0347_RS09160 or WP_002381968.1

12. (R)-(+)-Citronellal:NAD+ Oxidoreductase
   H2O + NAD+ + (R)-(+)-Citronellal ⇌ Citronellate + 2 H+ + NADH  (cytosol)
   Genes: WP_002381968.1 or HMPREF0347_RS09160

13. (S)-(-)-Citronellal:NAD+ Oxidoreductase
   H2O + NAD+ + (S)-3,7-Dimethyloct-6-enal ⇌ Citronellate + 2 H+ + NADH  (cytosol)
   Genes: HMPREF0347_RS09160 or WP_002381968.1

14. thiomorpholine-3-carboxylate:NADP+ 5,6-oxidoreductase
   NADP+ + Thiomorpholine 3-carboxylate ⇌ 3,4-Dehydrothiomorpholine-3-carboxylate + H+ + NADPH  (cytosol)
   Genes: WP_002389029.1 or WP_002357906.1

15. thiomorpholine-3-carboxylate:NAD+ 5,6-oxidoreductase
   NAD+ + Thiomorpholine 3-carboxylate ⇌ 3,4-Dehydrothiomorpholine-3-carboxylate + H+ + NADH  (cytosol)
   Genes: WP_002389029.1 or WP_002357906.1

16. violaxanthin-neoxanthin isomerase (epoxide-opening)
   Violaxanthin ⇌ Neoxanthin  (cytosol)
   Genes: WP_002355432.1 or WP_002359138.1 or WP_002365042.1 or HMPREF0347_RS22150 or HMPREF0347_RS21190 or WP_002364444.1 or WP_002358330.1

17. violaxanthin-neoxanthin isomerase (epoxide-opening)
   9-cis-Neoxanthin ⇌ 9-cis-Violaxanthin  (cytosol)
   Genes: WP_002355432.1 or WP_002359138.1 or WP_002365042.1 or HMPREF0347_RS22150 or HMPREF0347_RS21190 or WP_002364444.1 or WP_002358330.1

Genes: HMPREF0347_RS16555, WP_002384508.1, HMPREF0347_RS17500, HMPREF0347_RS21530, WP_002389382.1, HMPREF0347_RS21715, HMPREF0347_RS09160, WP_002381968.1, WP_002389616.1, HMPREF0347_RS21150, WP_002389029.1, WP_002357906.1, WP_002355432.1, WP_002359138.1, WP_002365042.1, HMPREF0347_RS22150, HMPREF0347_RS21190, WP_002364444.1, WP_002358330.1

Subsystem: Flavonoid, isoflavonoid, and polyphenol metabolism